ArabidopsisCoreModel (ankueken/network_reduction_by_balanced_complexes), a genome-scale metabolic model of an organism or community that the file does not name: subsystems with one or two reactions
The model file names no subsystems; reactions are grouped by the subsystem or pathway that their identifiers have in BiGG, VMH, KEGG or MetaCyc, so a group may be only a fragment of its pathway.

Photosynthesis
- 4 hnu [chloroplast] + 2 PQ [chloroplast] + 2 H2O [chloroplast] + 4 H [chloroplast] -> 2 PQH2 [chloroplast] + O2 [chloroplast] + 4 H [compartment l]. Photosystem II, no gene assigned.
- hnu + PCrd + Fdox -> PCox + Fdrd in the chloroplast. Photosystem I (plastocyanin), no gene assigned.

ROS Detoxification
- 2 H2O2 -> O2 + 2 H2O in the compartment p. Catalase (EC 1.11.1.21, 1.11.1.6), no gene assigned.
- 2 H2O2 -> 2 H2O + O2 in the chloroplast. Catalase (EC 1.11.1.21, 1.11.1.6), no gene assigned.

Glycine, serine and threonine metabolism
- GLX + Ser -> Gly + HPR in the compartment p. Serine--glyoxylate aminotransferase (EC 2.6.1.45), no gene assigned.
- Ser + GLX -> Gly + HPR in the chloroplast. Serine--glyoxylate aminotransferase (EC 2.6.1.45), no gene assigned.

Tyrosine, Tryptophan, and Phenylalanine Metabolism
- DAHP -> Phosphate + DHQ in the chloroplast. 3-dehydroquinate synthase (EC 4.2.3.4), no gene assigned.
- Gln + Pu-AICAR-P -> Glu + EIGP + AICAR in the chloroplast. Indole-3-glycerol-phosphate synthase (EC 4.1.1.48), no gene assigned.

Arginine and proline metabolism
- H + NADPH + DHS -> NADP + SA in the chloroplast. Succinylarginine dihydrolase (EC 3.5.3.23), no gene assigned.
- H2O + 2 ATP + HCO3 + Gln -> 3 H + 2 ADP + Phosphate + Glu + CBP in the chloroplast. Carbamoyl-phosphate synthase (glutamine-hydrolysing) (EC 6.3.5.5), no gene assigned.

Phenylalanine, tyrosine and tryptophan biosynthesis
- EPSP -> Phosphate + CHR in the chloroplast. Chorismate synthase (EC 4.2.3.5), no gene assigned.
- CHR -> PRE in the chloroplast. Chorismate mutase (EC 5.4.99.5), no gene assigned.

Cofactor and Prosthetic Group Biosynthesis
- NADPH + DHF -> NADP + THF in the cytosol. Dihydrofolate reductase (EC 1.5.1.3), no gene assigned.

Nitrogen metabolism
- 8 H + 6 Fdrd + NO2 -> 2 H2O + 6 Fdox + NH4 in the chloroplast. Ammonia:ferredoxin oxidoreductase (EC 1.7.7.1), no gene assigned.

Sulfur metabolism
- APS + 2 GSH -> H + AMP + SO3 + GSSG in the chloroplast. Adenosine 5'-phosphosulfate reductase; (EC 1.8.4.10), no gene assigned.
- 7 H + 3 Fdrd + SO3 -> 3 H2O + 3 Fdox + H2S in the chloroplast. Sulfite reductase (ferredoxin), no gene assigned.

Histidine metabolism
- ATP + PRPP -> H + PPi + PR-ATP in the chloroplast. ATP phosphoribosyltransferase (EC 2.4.2.17), no gene assigned.

Amino acid metabolism: Lysine biosynthesis
- H2O + H + Glu + THD -> KG + DAP in the chloroplast. LL-diaminopimelate aminotransferase, no gene assigned.
- H + mDAP -> CO2 + Lys in the chloroplast. Diaminopimelate decarboxylase (EC 4.1.1.20), no gene assigned.

Threonine and Lysine Metabolism
- DAP -> mDAP in the chloroplast. Diaminopimelate epimerase (EC 5.1.1.7), no gene assigned.

Purine synthesis
- CO2 + AIR -> H + CAIR in the chloroplast. AIRC_h, no gene assigned.

Nucleotides
- H + H2O + AMP -> NH4 + IMP in the cytosol. Adenosine monophosphate deaminase (EC 3.5.4.17, 3.5.4.6), no gene assigned.